Glycerolipid metabolism in Lactiplantibacillus plantarum WCFS1
Subsystem of model_lp12 (SystemsBioinformatics/pub-data), a genome-scale metabolic model of Lactiplantibacillus plantarum WCFS1. It holds 8 reactions and 15 genes.

- Glycerone + ATP <-> Glycerone phosphate + ADP in the C 00001. R01011 (ATP+Glycerone<=>ADP+Glyceronephosphate), encoded by lp_1103 or lp_0168 or lp_0166 or lp_1626 or lp_0169.
- D-Glycerate + ATP <-> 3-Phospho-D-glycerate + ADP in the C 00001. R01514 (ATP+D-Glycerate<=>ADP+3-Phospho-D-glycerate), encoded by lp_3266.
- D-Glucose 1-phosphate + UTP <-> UDP-glucose + Diphosphate in the C 00001. R00289 (UTP+D-Glucose1-phosphate<=>Diphosphate+UDP-glucose), encoded by lp_0757.
- Glycerol + ATP <-> sn-Glycerol 3-phosphate + ADP in the C 00001. R00847 (ATP+Glycerol<=>ADP+sn-Glycerol3-phosphate), encoded by lp_0372 or lp_0834 or lp_0370.
- Digalactosyl-diacylglycerol + H2O <-> D-Galactose + 1,2-Diacyl-3-beta-D-galactosyl-sn-glycerol in the C 00001. R04470 (Digalactosyl-diacylglycerol+H2O<=>1,2-Diacyl-3-beta-D-galactosyl-sn-glycerol+D-Galactose), encoded by lp_3485.
- Propane-1,3-diol + NAD+ <-> 3-Hydroxypropanal + H+ + NADH in the C 00001. R03119 (Propane-1,3-diol+NAD+<=>3-Hydroxypropanal+NADH+H+), encoded by lp_3051.
- 1,2-Diacyl-sn-glycerol + ATP <-> ADP + Phosphatidate in the C 00001. R02240 (ATP+1,2-Diacyl-sn-glycerol<=>ADP+Phosphatidate), encoded by lp_1150 or lp_1968.
- CoA + Phosphatidate <-> Acyl-CoA + 1-Acyl-sn-glycerol 3-phosphate in the C 00001. R02241 (Phosphatidate+CoA<=>1-Acyl-sn-glycerol3-phosphate+Acyl-CoA), encoded by lp_2060.

Genes: lp_1103, lp_0168, lp_0166, lp_1626, lp_0169, lp_3266, lp_0757, lp_0372, lp_0834, lp_0370, lp_3485, lp_3051, lp_1150, lp_1968, lp_2060